AGORA2 Hafnia alvei FB1: Vitamin B2 metabolism
Organism: Hafnia alvei FB1
13 reactions and 13 genes.
Reactions are grouped by the subsystem they have in other AGORA2 strains.

1. 3,4-Dihydroxy-2-butanone-4-phosphate synthase, EC 4.1.99.12
   D-ribulose 5-phosphate(2-) → 3,4-dihydroxy-2-butanone 4-phosphate + Formate + H+  (cytoplasm)
   Genes: AT03_RS12910 and AT03_RS04005

2. riboflavin synthase, EC 2.5.1.9
   4-(1-D-Ribitylamino)-5-aminouracil + 3,4-dihydroxy-2-butanone 4-phosphate → 6,7-Dimethyl-8-(1-D-ribityl)lumazine + 2 H2O + phosphate  (cytoplasm)
   Genes: AT03_RS16715

3. riboflavin synthase, EC 2.5.1.9
   2 6,7-Dimethyl-8-(1-D-ribityl)lumazine → 4-(1-D-Ribitylamino)-5-aminouracil + Riboflavin  (cytoplasm)
   Genes: AT03_RS10425

4. Riboflavin Kinase, EC 2.7.1.26
   ATP + Riboflavin → ADP + FMN + H+  (cytoplasm)
   Genes: AT03_RS18470 and AT03_RS18470

5. FMN Adenylyltransferase, EC 2.7.7.2
   ATP + FMN + H+ → FAD + Diphosphate  (cytoplasm)
   Genes: AT03_RS18470 and AT03_RS18470

6. FMN reductase, EC 1.5.1.29
   FMN + H+ + NADH → Reduced FMN + NAD+  (cytoplasm)
   Genes: AT03_RS08445

7. Ferroxidase, EC 1.16.3.1
   4 Fe2+ + 4 H+ + O2 → 4 Fe3+ + 2 H2O  (cytoplasm)
   Genes: AT03_RS05620 or AT03_RS12180

8. GTP cyclohydrolase II, EC 3.5.4.25
   GTP + 3 H2O → 2,5-Diamino-6-hydroxy-4-(5-phosphoribosylamino)-pyrimidine + Formate + 2 H+ + Diphosphate  (cytoplasm)
   Genes: AT03_RS12910

9. diaminohydroxyphosphoribosylaminopyrimidine deaminase, EC 3.5.4.26
   2,5-Diamino-6-hydroxy-4-(5-phosphoribosylamino)-pyrimidine + H2O + H+ → 5-Amino-6-(5-phosphoribosylamino)uracil + Ammonium  (cytoplasm)
   Genes: AT03_RS16720 and AT03_RS16720

10. 5-amino-6-(5-phosphoribosylamino)uracil reductase, EC 1.1.1.193
   5-Amino-6-(5-phosphoribosylamino)uracil + H+ + NADPH → 5-Amino-6-(5-phosphoribitylamino)uracil + NADP+  (cytoplasm)
   Genes: AT03_RS16720

11. pyrimidine phosphatase, EC 3.1.3.-
   5-Amino-6-(5-phosphoribitylamino)uracil + H2O → 4-(1-D-Ribitylamino)-5-aminouracil + phosphate  (cytoplasm)

12. GTP diphosphokinase, EC 2.7.6.5
   ATP + GTP → AMP + Guanosine 3-diphosphate 5-triphosphate + H+  (cytoplasm)
   Genes: AT03_RS05960 or AT03_RS00915

13. 5-Nucleotidase (dTMP), EC 3.1.3.35, 3.1.3.5, 3.1.3.89
   H2O + NMN → phosphate + N-Ribosylnicotinamide  (cytoplasm)
   Genes: AT03_RS16375 or AT03_RS12760